Lactobacillus plantarum strain LP2 (Tjmoutinho/Lactobacillus): Vitamin B6 metabolism
Organism: Lactiplantibacillus plantarum
7 reactions and 4 genes.
The model file names no subsystems; reactions are grouped by the subsystem or pathway that their identifiers have in BiGG, VMH, KEGG or MetaCyc, so a group may be only a fragment of its pathway.

1. D-erythrose 4-phosphate:NAD+ oxidoreductase (rxn01331_c), EC 1.2.1.72
   H2O + NAD + D-Erythrose4-phosphate → NADH + 2 H+ + 4-Phosphoerythronate  (cytosol)
   Genes: 1590_._467_._peg_._631

2. ATP:pyridoxal 5'-phosphotransferase (rxn00124_c), EC 2.7.1.35
   ATP + Pyridoxal ⇌ ADP + Pyridoxal phosphate + H+  (cytosol)
   Genes: 1590_._467_._peg_._492

3. O-Phospho-4-hydroxy-L-threonine phospho-lyase (adding water) (rxn03446_c), EC 4.2.3.1
   H2O + 4-(Phosphonooxy)-threonine → Phosphate + 4-Hydroxy-L-threonine  (cytosol)
   Genes: 1590_._467_._peg_._2398

4. ATP:pyridoxine 5'-phosphotransferase (rxn01396_c), EC 2.7.1.-, 2.7.1.35
   ATP + Pyridoxol ⇌ ADP + H+ + Pyridoxine phosphate  (cytosol)
   Genes: 1590_._467_._peg_._492

5. ATP:pyridoxal 5'-phosphotransferase (rxn01807_c), EC 2.7.1.35
   ATP + PM ⇌ ADP + H+ + Pyridoxamine phosphate  (cytosol)
   Genes: 1590_._467_._peg_._492

6. O-Phospho-4-hydroxy-L-threonine:2-oxoglutarate aminotransferase (rxn03445_c), EC 2.6.1.52
   2-Oxoglutarate + 4-(Phosphonooxy)-threonine ⇌ L-Glutamate + 2-Oxo-3-hydroxy-4-phosphobutanoate  (cytosol)
   Genes: 1590_._467_._peg_._177

7. Pyridoxal 5-phosphate synthase (rxn05144_c)
   L-Glutamine + Glyceraldehyde3-phosphate + D-Ribulose5-phosphate → 3 H2O + Phosphate + Pyridoxal phosphate + L-Glutamate + H+  (cytosol)